Pyrimidine synthesis in Enterococcus faecalis ERV116
Subsystem of AGORA2 Enterococcus faecalis ERV116, a genome-scale metabolic model of Enterococcus faecalis ERV116, version 2.01. It holds 22 reactions and 19 genes.

- 2 ATP + L-glutamine + H2O + Bicarbonate -> 2 ADP + Carbamoyl phosphate + L-glutamate + 2 H+ + phosphate in the cytosol. Carbamoyl-Phosphate Synthase (Glutamine-Hydrolysing) (EC 6.3.5.5), encoded by 1134786.3.2260_1.peg or 1134786.3.2261_4.peg.
- L-aspartate + Carbamoyl phosphate -> N-Carbamoyl-L-aspartate + H+ + phosphate in the cytosol. aspartate carbamoyltransferase (EC 2.1.3.2), encoded by 1134786.3.2263_5.peg.
- (S)-dihydroorotate + H2O <-> N-Carbamoyl-L-aspartate + H+ in the cytosol. Dihydroorotase (EC 3.5.2.3), encoded by 1134786.3.2262_6.peg.
- ATP + L-glutamine + H2O + UTP -> ADP + CTP + L-glutamate + 2 H+ + phosphate in the cytosol. CTP Synthase (Glutamine) (EC 6.3.4.2), encoded by 1134786.3.2553_19.peg.
- (S)-dihydroorotate + Fumarate -> Orotate + Succinate in the cytosol. Fumarate dependent DHORD (EC 1.3.98.1), encoded by 1134786.3.1228_8.peg or 1134786.3.1518_9.peg.
- Orotate + 5-Phospho-alpha-D-ribose 1-diphosphate -> Orotidine 5-phosphate + Diphosphate in the cytosol. Orotidine-5-phosphate pyrophosphate phosphoribosyltransferase (EC 2.4.2.10), encoded by 1134786.3.2256_13.peg.
- H+ + Orotidine 5-phosphate -> CO2 + UMP in the cytosol. Orotidine-5-Phosphate Decarboxylase (EC 4.1.1.23), encoded by 1134786.3.2257_14.peg.
- ATP + Uridine -> ADP + H+ + UMP in the cytosol. Uridine Kinase (ATP:Uridine) (EC 2.7.1.213, 2.7.1.48), encoded by HMPREF1329_RS13025 or WP_002355702.1.
- Cytidine + dCTP -> CMP + dCDP + H+ in the cytosol. cytidine kinase (dCTP:Cytidine) (EC 2.7.1.48), encoded by HMPREF1329_RS13025.
- Cytidine + dUTP -> CMP + dUDP + H+ in the cytosol. cytidine kinase (dUTP:Cytidine) (EC 2.7.1.48), encoded by HMPREF1329_RS13025.
- Cytidine + dATP -> CMP + dADP + H+ in the cytosol. cytidine kinase (dATP:Cytidine) (EC 2.7.1.48), encoded by HMPREF1329_RS13025.
- Cytidine + dGTP -> CMP + dGDP + H+ in the cytosol. cytidine kinase (dGTP:Cytidine) (EC 2.7.1.48), encoded by HMPREF1329_RS13025.
- Cytidine + dTTP -> CMP + dTDP + H+ in the cytosol. cytidine kinase (dTTP:Cytidine) (EC 2.7.1.48), encoded by HMPREF1329_RS13025.
- GTP + Uridine -> GDP + H+ + UMP in the cytosol. uridine kinase (GTP:Uridine) (EC 2.7.1.48), encoded by HMPREF1329_RS13025 or WP_002355702.1.
- ITP(3-) + Uridine -> H+ + IDP(3-) + UMP in the cytosol. uridine kinase (ITP:Uridine) (EC 2.7.1.48), encoded by HMPREF1329_RS13025 or WP_002355702.1.
- Uridine + UTP -> H+ + UDP + UMP in the cytosol. uridine kinase (UTP:Uridine) (EC 2.7.1.48), encoded by HMPREF1329_RS13025.
- dCTP + Uridine -> dCDP + H+ + UMP in the cytosol. uridine kinase (dCTP:Uridine) (EC 2.7.1.48), encoded by HMPREF1329_RS13025.
- dUTP + Uridine -> dUDP + H+ + UMP in the cytosol. uridine kinase (dUTP:Uridine) (EC 2.7.1.48), encoded by HMPREF1329_RS13025.
- dATP + Uridine -> dADP + H+ + UMP in the cytosol. uridine kinase (dATP:Uridine) (EC 2.7.1.48), encoded by HMPREF1329_RS13025.
- dGTP + Uridine -> dGDP + H+ + UMP in the cytosol. uridine kinase (dGTP:Uridine) (EC 2.7.1.48), encoded by HMPREF1329_RS13025.
- dTTP + Uridine -> dTDP + H+ + UMP in the cytosol. uridine kinase (dTTP:Uridine) (EC 2.7.1.48), encoded by HMPREF1329_RS13025.
- alpha-D-Ribose 5-phosphate + uracil <-> H2O + Pseudouridine 5-phosphate in the cytosol. yUMP synthetase (EC 4.2.1.70), encoded by (HMPREF1329_RS17315 and (HMPREF1329_RS06255 or WP_010715458.1 or HMPREF1329_RS04765)) or (unknown gene and (WP_002357624.1 or HMPREF1329_RS14255) and unknown gene and HMPREF1329_RS15120 and unknown gene and HMPREF1329_RS13210).